Pyruvate metabolism in Klebsiella pneumoniae PR04
Subsystem of AGORA2 Klebsiella pneumoniae PR04, a genome-scale metabolic model of Klebsiella pneumoniae PR04, version 2.01. It holds 37 reactions and 85 genes.
Reactions are grouped by the subsystem they have in other AGORA2 strains.

- H2O + S-(2-Hydroxyacyl)glutathione ⇌ 2-Hydroxy carboxylate + Reduced glutathione in the cytoplasm. S-(2-Hydroxyacyl)glutathione hydrolase, encoded by WP_002916589.1.
- Reduced glutathione + methylglyoxal → (R)-S-lactoylglutathionate(1-) in the cytoplasm. Lactoylglutathione Lyase (EC 4.4.1.5), encoded by WP_002907764.1 or WP_004200207.1 or G421_RS15920.
- H2O + (R)-S-lactoylglutathionate(1-) → Reduced glutathione + H+ + D-lactate in the cytoplasm. Hydroxyacylglutathione Hydrolase (EC 3.1.2.6), encoded by WP_038807412.1 or G421_RS00550 or WP_002916589.1.
- 2 Ferricytochrome c + D-lactate → 2 Ferrocytochrome C + 2 H+ + Pyruvate in the cytoplasm. D-Lactate dehydrogenase irreversible (EC 1.1.2.4, 1.1.2.5), encoded by G421_RS06945 or WP_002912827.1 or G421_RS24290.
- 2-Oxobutanoate + H+ + Pyruvate → (S)-2-Aceto-2-hydroxybutanoate + CO2 in the cytoplasm. 2-aceto-2-hydroxybutanoate synthase (EC 2.2.1.6), encoded by WP_038808131.1.
- Acetylenedicarboxylate + H2O + H+ ⇌ CO2 + Pyruvate in the cytoplasm. acetylenedicarboxylate carboxy-lyase (pyruvate-forming), encoded by WP_032425221.1.
- Propanal + Pyruvate ⇌ 4-Hydroxy-2-oxohexanoate in the cytoplasm. 4-hydroxy-2-oxohexanoate pyruvate-lyase (propanal-forming), encoded by G421_RS19685 or WP_004184400.1.
- D-lactate + NAD+ ⇌ H+ + NADH + Pyruvate in the cytoplasm. D-Lactate Dehydrogenase (EC 1.1.1.28), encoded by WP_002912827.1 or G421_RS06945 or G421_RS24290 or G421_RS06945 or WP_002912827.1 or G421_RS24290.
- CoA + Pyruvate → Acetyl-CoA + Formate in the cytoplasm. pyruvate formate lyase (EC 2.3.1.54), encoded by G421_RS01375 or G421_RS18205 or G421_RS02345 or G421_RS00130 or G421_RS19065 or G421_RS00135 or G421_RS02340 or G421_RS19070.
- Acetaldehyde + CoA + NAD+ ⇌ Acetyl-CoA + H+ + NADH in the cytoplasm. acetaldehyde dehydrogenase (acetylating) (EC 1.2.1.10), encoded by WP_004189514.1 or G421_RS19210.
- Acetyl-CoA + Carboxybiotin-carboxyl-carrier protein → Holocarboxylase (biotin covalent bound to Lys residue of apoC) + Malonyl-CoA in the cytoplasm. Acetyl-CoA:carbon-dioxide ligase (ADP-forming) (EC 6.4.1.2), encoded by G421_RS07685 and G421_RS25285.
- Acetyl-CoA + CO2 + Reduced ferredoxin ⇌ CoA + Oxidized ferredoxin + H+ + Pyruvate in the cytoplasm. Pyruvate-flavodoxin oxidoreductase (EC 1.2.7.-) (EC 1.2.7.1), encoded by G421_RS24305.
- H2O + Pyruvate + Ubiquinone-8 → Acetate + CO2 + Ubiquinol-8 in the cytoplasm. pyruvate oxidase (EC 1.2.2.2), encoded by G421_RS15105.
- Acetate + ATP ⇌ Acetyl phosphate + ADP in the cytoplasm. acetate kinase (EC 2.7.2.1), encoded by G421_RS07580 or WP_038808014.1 or WP_002913195.1 or G421_RS01380 or WP_038807457.1 or G421_RS01380.
- Acetyl phosphate + H2O → Acetate + H+ + phosphate in the cytoplasm. acylphosphatase (2) (EC 3.6.1.7), encoded by G421_RS00215.
- Acetyl-CoA + phosphate ⇌ Acetyl phosphate + CoA in the cytoplasm. phosphotransacetylase (EC 2.3.1.8), encoded by WP_002913196.1 or WP_038808467.1 or G421_RS07585.
- H+ + Pyruvate → Acetaldehyde + CO2 in the cytoplasm. pyruvate decarboxylase (EC 4.1.1.1), encoded by G421_RS07865 or G421_RS07865.
- H+ + O2 + phosphate + Pyruvate → Acetyl phosphate + CO2 + Hydrogen peroxide in the cytoplasm. pyruvate oxidase (EC 1.2.3.3), encoded by WP_004176700.1.
- Formate + H+ → CO2 + Hydrogen in the cytoplasm. Formate-hydrogen lyase (EC 1.2.1.2, 1.12.1.2), no gene assigned.
- D-lactate + Ubiquinone-8 → Pyruvate + Ubiquinol-8 in the cytoplasm. D-lactate dehydrogenase (EC 1.1.2.4), encoded by WP_002912827.1 or G421_RS06945 or G421_RS24290.
- (3S)-citramalyl-CoA(5-) ⇌ H2O + itaconyl-CoA(5-) in the cytoplasm. L-Citramalyl-CoA hydro-lyase, encoded by G421_RS01195.
- Aminoacetaldehyde + H2O + NAD+ ⇌ Glycine + 2 H+ + NADH in the cytoplasm. aldehyde dehydrogenase (aminoacetaldehyde, nad[c]) (EC 1.2.1.3), encoded by G421_RS13385 or WP_032411418.1 or WP_038807984.1 or WP_004174747.1 or WP_038807963.1 or G421_RS12840 or WP_038808289.1 or WP_038807763.1 or WP_002915818.1 or G421_RS20595.
- (R)-Acetoin + NAD+ → Diacetyl + H+ + NADH in the cytoplasm. acetoin dehydrogenase (EC 1.1.1.5), encoded by G421_RS16280.
- (R)-Acetoin ⇌ (S)-Acetoin in the cytoplasm. (R)-Acetoin racemase, encoded by G421_RS12095 or G421_RS11965 or WP_038808415.1 or G421_RS21980.
- CO2 + NADH + Succinyl-CoA → 2-Oxoglutarate + CoA + NAD+ in the cytoplasm. 2-Oxogluterate synthase (EC 1.2.4.2, 1.8.1.4, 2.3.1.61), encoded by G421_RS14640 or G421_RS14635.
- D-Glyceraldehyde + H+ + NADH ⇌ Glycerol + NAD+ in the cytoplasm. alcohol dehydrogenase (glycerol) (EC 1.1.1.1), encoded by G421_RS16065 or G421_RS19210 or G421_RS09950 or WP_004192328.1 or WP_004151164.1 or WP_038807841.1 or WP_038808606.1 or G421_RS10110 or G421_RS22850 or G421_RS11815.
- H+ + NADH + Propanal ⇌ NAD+ + 1-Propanol in the cytoplasm. alcohol dehydrogenase Propanal, encoded by G421_RS02775 or WP_004150927.1.
- glycerone + Phosphoenolpyruvate → Dihydroxyacetone phosphate + Pyruvate in the cytoplasm. Dihydroxyacetone phosphotransferase (EC 2.7.1.121), encoded by G421_RS02815 or G421_RS02815 or G421_RS02815 or G421_RS02810 or G421_RS02815 or G421_RS02805.
- Dihydroxyacetone phosphate → methylglyoxal + phosphate in the cytoplasm. Methylglyoxal Synthase (EC 4.2.3.3), encoded by WP_002898432.1 or G421_RS02640.
- enol-Oxaloacetate ⇌ Acetylenedicarboxylate + H2O in the cytoplasm. 2-Hydroxyethylenedicarboxylate hydro-lyase, encoded by WP_032425221.1.
- H2O + (S)-lactaldehyde + NAD+ → 2 H+ + L-lactate + NADH in the cytoplasm. Lactaldehyde Dehydrogenase (EC 1.2.1.22), encoded by G421_RS17760 or G421_RS18670.
- L-lactate → Acetaldehyde + Formate in the cytoplasm. S lactate acetaldehyde lyase formate forming, encoded by G421_RS04985 or G421_RS12085.
- 2 Ferricytochrome c + L-lactate → 2 Ferrocytochrome C + 2 H+ + Pyruvate in the cytoplasm. L-Lactate dehydrogenase, irreversible, encoded by G421_RS12480 or G421_RS09545 or WP_002904491.1 or G421_RS19515.
- L-lactate + Ubiquinone-8 → Pyruvate + Ubiquinol-8 in the cytoplasm. L-Lactate dehydrogenase (ubiquinone) (EC 1.1.2.3), encoded by G421_RS12480 or G421_RS09545 or WP_002904491.1 or G421_RS19515.
- L-lactate + Menaquinone 8 → Menaquinol 8 + Pyruvate in the cytoplasm. L-Lactate dehydrogenase (menaquinone) (EC 1.1.2.3), encoded by WP_002904491.1 or G421_RS09545 or G421_RS12480 or G421_RS19515.
- glycolaldehyde + H+ + NADH ⇌ 1,2-Ethanediol + NAD+ in the cytoplasm. Lactaldehyde reductase (glycolaldehyde), encoded by G421_RS04850 or WP_004149581.1 or WP_025368577.1.
- L-malate + NADP+ → CO2 + NADPH + Pyruvate in the cytoplasm. Malic Enzyme (NADP) (EC 1.1.1.40), encoded by G421_RS23300 or WP_032420337.1.

Genes: WP_002916589.1, G421_RS01195, G421_RS13385, WP_032411418.1, WP_038807984.1, WP_004174747.1, WP_038807963.1, G421_RS12840, WP_038808289.1, WP_038807763.1, WP_002915818.1, G421_RS20595, WP_004189514.1, G421_RS19210, G421_RS07685, G421_RS25285, WP_038808131.1, G421_RS07580, WP_038808014.1, WP_002913195.1, G421_RS01380, WP_038807457.1, G421_RS16280, WP_032425221.1, G421_RS12095, G421_RS11965, WP_038808415.1, G421_RS21980, G421_RS00215, G421_RS14640, G421_RS14635, G421_RS16065, G421_RS09950, WP_004192328.1, WP_004151164.1, WP_038807841.1, WP_038808606.1, G421_RS10110, G421_RS22850, G421_RS11815, G421_RS02775, WP_004150927.1, G421_RS02815, G421_RS02810, G421_RS02805, G421_RS06945, WP_002912827.1, G421_RS24290, WP_038807412.1, G421_RS00550, G421_RS19685, WP_004184400.1, G421_RS04985, G421_RS12085, G421_RS17760, G421_RS18670, G421_RS04850, WP_004149581.1, WP_025368577.1, WP_002907764.1, WP_004200207.1, G421_RS15920, G421_RS12480, G421_RS09545, WP_002904491.1, G421_RS19515, G421_RS23300, WP_032420337.1, WP_002898432.1, G421_RS02640, G421_RS01375, G421_RS18205, G421_RS02345, G421_RS00130, G421_RS19065, G421_RS00135, G421_RS02340, G421_RS19070, G421_RS24305, G421_RS15105, WP_002913196.1, WP_038808467.1, G421_RS07585, G421_RS07865, WP_004176700.1